Path2Models BMID000000141506: Aminoacyl-tRNA biosynthesis
Organism: Prochlorococcus marinus (strain NATL1A)
22 reactions and 24 genes.
The model assigns no subsystems; reactions are grouped by the KEGG pathway of their KEGG reaction, so a group may be only a fragment of its pathway. Arrows are two-way because the pipeline did not curate directions.

- (6S)-5,6,7,8-tetrahydrofolate + N-formylmethionyl-tRNA(fMet) <-> 10-formyltetrahydrofolate(2-) + Met-tRNA(Met) in the intracellular. 10-Formyltetrahydrofolate:L-methionyl-tRNA N-formyltransferase (EC 2.1.2.9), encoded by NATL1_10481. KEGG R03940.
- H(+) + diphosphate(3-) + AMP + Met-tRNA(Met) <-> ATP + L-methionine zwitterion + tRNA(Met) in the intracellular. L-Methionine:tRNAMet ligase (AMP-forming) (EC 6.1.1.10), encoded by NATL1_10151. KEGG R03659.
- H(+) + ATP + L-cysteine zwitterion + tRNA(Cys) <-> diphosphate(3-) + AMP + L-cysteinyl-tRNA(Cys) in the intracellular. L-Cysteine:tRNA(Cys) ligase (AMP-forming) (EC 6.1.1.16), encoded by NATL1_15891. KEGG R03650.
- ATP + L-glutamate + tRNA(Glu) <-> diphosphate(3-) + AMP + L-glutamyl-tRNA(Glu) in the intracellular. L-glutamate:tRNA(Glu) ligase (AMP-forming) (EC 6.1.1.17, 6.1.1.24), encoded by NATL1_05291. KEGG R05578.
- H2O + ATP + L-glutamine zwitterion + L-glutamyl-tRNA(Glu) <-> 2 H(+) + ADP + L-glutamate + Gln-tRNA(Gln) + phosphate in the intracellular. Glu-tRNA(Gln):L-glutamine amido-ligase(ADP-forming) (EC 6.3.5.7), encoded by NATL1_00621 or NATL1_03141 or NATL1_09331. KEGG R03905.
- H2O + ATP + L-glutamine zwitterion + L-aspartyl-tRNA(Asn) <-> 2 H(+) + ADP + L-glutamate + Asn-tRNA(Asn) + phosphate in the intracellular. Asp-tRNA(Asn):L-glutamine amido-ligase (ADP-forming) (EC 6.3.5.6), encoded by NATL1_00621 or NATL1_03141 or NATL1_09331. KEGG R04212.
- H(+) + diphosphate(3-) + AMP + L-isoleucyl-tRNA(Ile) <-> L-isoleucine zwitterion + ATP + tRNA(Ile) in the intracellular. L-Isoleucine:tRNA(Ile) ligase (AMP-forming) (EC 6.1.1.5), encoded by NATL1_03171. KEGG R03656.
- H(+) + diphosphate(3-) + AMP + L-histidyl-tRNA(His) <-> L-histidine zwitterion + ATP + tRNA(His) in the intracellular. L-Histidine:tRNA(His) ligase (AMP-forming) (EC 6.1.1.21), encoded by NATL1_06821. KEGG R03655.
- H(+) + diphosphate(3-) + AMP + L-phenylalanyl-tRNA(Phe) <-> ATP + tRNA(Phe) + L-phenylalanine in the intracellular. L-Phenylalanine:tRNA(Ala) ligase (AMP-forming) (EC 6.1.1.20), encoded by NATL1_10111 or NATL1_16891. KEGG R03660.
- 2 H(+) + diphosphate(3-) + AMP + Arg-tRNA(Arg) <-> ATP + L-argininium(1+) + tRNA(Arg) in the intracellular. L-Arginine:tRNA(Arg) ligase (AMP-forming) (EC 6.1.1.19), encoded by NATL1_02621. KEGG R03646.
- H(+) + diphosphate(3-) + AMP + glycyl-tRNA(Gly) <-> glycine + ATP + tRNA(Gly) in the intracellular. glycine:tRNA(Gly) ligase (AMP-forming) (EC 6.1.1.14), encoded by NATL1_07951 or NATL1_16221. KEGG R03654.
- ATP + L-aspartate(1-) + tRNA(Asp) <-> diphosphate(3-) + AMP + L-aspartyl-tRNA(Asn) in the intracellular. L-Aspartate:tRNA(Asp) ligase (AMP-forming) (EC 6.1.1.12, 6.1.1.23), encoded by NATL1_21621. KEGG R05577.
- H(+) + diphosphate(3-) + AMP + L-seryl-tRNA(Ser) <-> ATP + L-serine + tRNA(Ser) in the intracellular. L-Serine:tRNA(Ser) ligase (AMP-forming) (EC 6.1.1.11), encoded by NATL1_16621. KEGG R03662.
- H(+) + ATP + L-serine + tRNA(Sec) <-> diphosphate(3-) + AMP + L-seryl-tRNA(Sec) in the intracellular. L-serine:tRNASec ligase (AMP-forming) (EC 6.1.1.11), encoded by NATL1_16621. KEGG R08218.
- H(+) + diphosphate(3-) + AMP + L-valyl-tRNA(Val) <-> L-valine zwitterion + ATP + tRNA(Val) in the intracellular. L-Valine:tRNAVal ligase (AMP-forming) (EC 6.1.1.9), encoded by NATL1_21531. KEGG R03665.
- H(+) + diphosphate(3-) + AMP + Ala-tRNA(Ala) <-> ATP + L-alanine zwitterion + tRNA(Ala) in the intracellular. L-Alanine:tRNA(Ala) ligase (AMP-forming) (EC 6.1.1.7), encoded by NATL1_00581. KEGG R03038.
- H(+) + ATP + L-lysinium(1+) + MNXM95609 <-> diphosphate(3-) + AMP + L-lysyl-tRNA(Lys) in the intracellular. L-Lysine:tRNALys ligase (AMP-forming) (EC 6.1.1.6), encoded by NATL1_20701. KEGG R03658.
- H(+) + diphosphate(3-) + AMP + Leu-tRNA(Leu) <-> L-leucine zwitterion + ATP + tRNA(Leu) in the intracellular. L-Leucine:tRNA(Leu) ligase (AMP-forming) (EC 6.1.1.4), encoded by NATL1_09941. KEGG R03657.
- H(+) + diphosphate(3-) + AMP + L-threonyl-tRNA(Thr) <-> L-threonine zwitterion + ATP + tRNA(Thr) in the intracellular. L-Threonine:tRNA(Thr) ligase (AMP-forming) (EC 6.1.1.3), encoded by NATL1_06531. KEGG R03663.
- H(+) + diphosphate(3-) + AMP + L-tryptophyl-tRNA(Trp) <-> ATP + tRNA(Trp) + L-tryptophan zwitterion in the intracellular. L-Tryptophan -tRNA(Trp) ligase (AMP-forming) (EC 6.1.1.2), encoded by NATL1_06541. KEGG R03664.
- H(+) + diphosphate(3-) + AMP + L-tyrosyl-tRNA(Tyr) <-> ATP + L-tyrosine zwitterion + tRNA(Tyr) in the intracellular. L-Tyrosine:tRNA(Tyr) ligase (AMP-forming) (EC 6.1.1.1), encoded by NATL1_17561. KEGG R02918.
- H(+) + diphosphate(3-) + AMP + L-prolyl-tRNA(Pro) <-> L-proline + ATP + tRNA(Pro) in the intracellular. L-proline:tRNA(Pro) ligase (AMP-forming) (EC 6.1.1.15), encoded by NATL1_05661. KEGG R03661.

Genes: NATL1_10481, NATL1_05291, NATL1_03171, NATL1_06821, NATL1_10111, NATL1_16891, NATL1_02621, NATL1_15891, NATL1_07951, NATL1_16221, NATL1_21621, NATL1_16621, NATL1_10151, NATL1_21531, NATL1_00581, NATL1_20701, NATL1_09941, NATL1_06531, NATL1_06541, NATL1_17561, NATL1_05661, NATL1_00621, NATL1_03141, NATL1_09331